One subsystem of EMBL GEMs Pirellula staleyi DSM 6068, a genome-scale metabolic model of Pirellula staleyi DSM 6068: 71 reactions and 72 genes.
The model file names no subsystems; reactions are grouped by the subsystem or pathway that their identifiers have in BiGG, VMH, KEGG or MetaCyc, so a group may be only a fragment of its pathway.

1. 2hh24dd hydratase
   H2O + 2-Hydroxyhepta-2-4-dienedioate => 2,4-Dihydroxyhept-2-enedioate  (cytosol)
   Genes: WP_012909760.1

2. 2,4-dihydroxyhept-2-ene-1,7-dioic acid aldolase, EC 4.1.2.52
   2,4-Dihydroxyhept-2-enedioate => Pyruvate + Succinic semialdehyde  (cytosol)
   Genes: WP_012909746.1 and WP_012911824.1

3. Methylisocitrate lyase, EC 4.1.3.30
   Methylisocitrate <=> Pyruvate + Succinate  (cytosol)
   Genes: WP_044184631.1

4. 5-dehydro-D-gluconate reductase, EC 1.1.1.69
   5-Dehydro-D-gluconate + H+ + NADPH <=> D-Gluconate + NADP+  (cytosol)
   Genes: WP_012910965.1

5. Arabinose-5-phosphate isomerase, EC 5.3.1.13
   D-Ribulose 5-phosphate <=> D-Arabinose 5-phosphate  (cytosol)
   Genes: WP_012909795.1

6. N-Acetylneuraminate lyase, EC 4.1.3.3
   N-Acetylneuraminate => N-Acetyl-D-mannosamine + Pyruvate  (cytosol)
   Genes: WP_012912262.1

7. N-acetyl-D-mannosamine kinase, EC 2.7.1.60
   N-Acetyl-D-mannosamine + ATP => N-Acetyl-D-mannosamine 6-phosphate + ADP + H+  (cytosol)

8. N-acetylmannosamine 6-phosphate epimerase, EC 5.1.3.9
   N-Acetyl-D-mannosamine 6-phosphate <=> N-Acetyl-D-glucosamine 6-phosphate  (cytosol)

9. N-acetylglucosamine-6-phosphate deacetylase, EC 3.5.1.25
   N-Acetyl-D-glucosamine 6-phosphate + H2O => Acetate + D-Glucosamine 6-phosphate  (cytosol)
   Genes: WP_012911798.1

10. Glucosamine-6-phosphate deaminase, EC 3.5.99.6
   D-Glucosamine 6-phosphate + H2O => D-Fructose 6-phosphate + Ammonium  (cytosol)
   Genes: WP_012911690.1

11. Mannose-6-phosphate isomerase, EC 5.3.1.8
   D-Mannose 6-phosphate <=> D-Fructose 6-phosphate  (cytosol)
   Genes: WP_012912835.1 or WP_012913552.1

12. Adenosine hydrolase, EC 3.2.2.8
   Adenosine + H2O => Adenine + D-Ribose  (cytosol)
   Genes: WP_012913221.1

13. Ribokinase, EC 2.7.1.15
   ATP + D-Ribose => ADP + H+ + Alpha-D-Ribose 5-phosphate  (cytosol)
   Genes: WP_012911752.1

14. Alcohol dehydrogenase (methanol), EC 1.1.1.244
   Methanol + NAD+ <=> Formaldehyde + H+ + NADH  (cytosol)
   Genes: WP_012911707.1

15. Alcohol dehydrogenase (glycerol), EC 1.1.1.72
   D-Glyceraldehyde + H+ + NADH <=> Glycerol + NAD+  (cytosol)
   Genes: WP_012913402.1

16. Glycerol kinase, EC 2.7.1.30
   ATP + Glycerol => ADP + Glycerol 3-phosphate + H+  (cytosol)
   Genes: WP_012909726.1

17. Alcohol dehydrogenase (butanol), EC 1.1.1, 1.1.1.-
   NAD+ + Butanol <=> Butanal + H+ + NADH  (cytosol)
   Genes: WP_012911707.1 or WP_012913402.1

18. Aldehyde dehydrogenase (butanal, NAD)
   Butanal + H2O + NAD+ => Butyrate (n-C4:0) + 2 H+ + NADH  (cytosol)
   Genes: WP_012911330.1

19. Aldehyde dehydrogenase (acetaldehyde, NAD), EC 1.2.1.5
   Acetaldehyde + H2O + NAD+ => Acetate + 2 H+ + NADH  (cytosol)
   Genes: WP_012909353.1 or WP_012910792.1 or WP_012911330.1 or (WP_012909353.1 and WP_012910792.1)

20. Altronate hydrolase, EC 4.2.1.7
   D-Altronate => 2-Dehydro-3-deoxy-D-gluconate + H2O  (cytosol)
   Genes: WP_012910719.1

21. L-fucose isomerase, EC 5.3.1.3
   D Arabinose <=> D-Ribulose  (cytosol)
   Genes: WP_012913177.1

22. Arginine deiminase, EC 3.5.3.6
   L-Arginine + H2O => L-Citrulline + Ammonium  (cytosol)
   Genes: WP_012912663.1

23. 3,5-cyclic-nucleotide phosphodiesterase
   H2O + Cyclic diguanosine monophosphate => H+ + 5-Phosphoguanylyl(3->5)guanosine  (cytosol)
   Genes: WP_012909768.1 or WP_012909859.1 or WP_012910533.1 or WP_012911726.1 or WP_012912124.1 or WP_012912601.1 or WP_012912928.1 or WP_012913178.1 or WP_012913431.1 or WP_012913647.1

24. Cytidine hydrolase, EC 3.2.2.8
   Cytidine + H2O => Cytosine + D-Ribose  (cytosol)
   Genes: WP_012913221.1

25. L-fucose isomerase, EC 5.3.1.3
   L-Fucose <=> L-fuculose  (cytosol)
   Genes: WP_012910932.1

26. L-fuculokinase, EC 2.7.1.51
   ATP + L-fuculose => ADP + L-Fuculose 1-phosphate + H+  (cytosol)

27. L-fuculose 1-phosphate aldolase, EC 4.1.2.17
   L-Fuculose 1-phosphate <=> Dihydroxyacetone phosphate + L-Lactaldehyde  (cytosol)
   Genes: WP_012912214.1

28. Lactaldehyde dehydrogenase, EC 1.2.1.22
   H2O + L-Lactaldehyde + NAD+ => 2 H+ + L-Lactate + NADH  (cytosol)
   Genes: WP_012911330.1

29. Lacaldehyde reductase (S-propane-1,2-diol forming), EC 1.1.1.77
   H+ + L-Lactaldehyde + NADH <=> (S)-Propane-1,2-diol + NAD+  (cytosol)
   Genes: WP_012911707.1

30. D-galactose 1-phosphatase, EC 3.1.3.94
   Alpha-D-Galactose 1-phosphate + H2O => D-Galactose + Phosphate  (periplasm)
   Genes: WP_012912820.1

31. Galactarate dehydratase, EC 4.2.1.42
   D-Galactarate => 5-Dehydro-4-deoxy-D-glucarate + H2O  (cytosol)
   Genes: WP_012910719.1

32. 5-dehydro-4-deoxyglucarate aldolase, EC 4.1.2.20
   5-Dehydro-4-deoxy-D-glucarate => 2-Hydroxy-3-oxopropanoate + Pyruvate  (cytosol)
   Genes: WP_012911824.1

33. Hydroxypyruvate isomerase, EC 5.3.1.22
   Hydroxypyruvate <=> 2-Hydroxy-3-oxopropanoate  (cytosol)
   Genes: WP_012909651.1 or WP_012912450.1

34. L-galactonate oxidoreductase, EC 1.1.1.
   L-Galactonate + NAD+ => H+ + NADH + D-Tagaturonate  (cytosol)
   Genes: WP_012909891.1

35. Tagaturonate reductase, EC 1.1.1.58
   D-Altronate + NAD+ <=> H+ + NADH + D-Tagaturonate  (cytosol)
   Genes: WP_012909890.1

36. Galactokinase, EC 2.7.1.6
   ATP + D-Galactose <=> ADP + Alpha-D-Galactose 1-phosphate + H+  (cytosol)

37. UDPglucose--hexose-1-phosphate uridylyltransferase, EC 2.7.7.12
   Alpha-D-Galactose 1-phosphate + UDPglucose <=> D-Glucose 1-phosphate + UDPgalactose  (cytosol)
   Genes: WP_081441498.1

38. Phosphoglucomutase, EC 5.4.2.5
   D-Glucose 1-phosphate <=> D-Glucose 6-phosphate  (cytosol)
   Genes: WP_012912642.1

39. UDPglucose 4-epimerase, EC 5.1.3.2
   UDPglucose <=> UDPgalactose  (cytosol)
   Genes: WP_012910946.1 or WP_012913098.1 or WP_052303711.1

40. Hydroxypyruvate reductase (NADH), EC 1.1.1.81
   H+ + Hydroxypyruvate + NADH => (R)-Glycerate + NAD+  (cytosol)
   Genes: WP_012909783.1 or WP_012910417.1 or WP_012913645.1

41. Ketoinositol reductase
   Myo-Inositol + NADP+ <=> H+ + NADPH + 2-Inosose  (cytosol)
   Genes: WP_012909653.1 or WP_012912394.1

42. Malate decarboxylating oxidoreductase (decarboxylating), EC 1.1.1.83
   D-Malate + NAD+ => CO2 + NADH + Pyruvate  (cytosol)
   Genes: WP_012912659.1

43. Phenylacetate-CoA ligase, EC 6.2.1.30
   ATP + CoA + Phenylacetic acid => AMP + Phenylacetyl-CoA + Diphosphate  (cytosol)
   Genes: WP_012909201.1

44. Ring 1,2-phenylacetyl-CoA epoxidase (NADPH)
   H+ + NADPH + O2 + Phenylacetyl-CoA => H2O + NADP+ + Ring 1,2-epoxyphenylacetyl-CoA  (cytosol)

45. Ring 1,2-epoxyphenylacetyl-CoA isomerase (oxepin-CoA forming)
   Ring 1,2-epoxyphenylacetyl-CoA <=> 2-oxepin-2(3H)-ylideneacetyl-CoA  (cytosol)

46. Oxepin-CoA hydrolase/ 3-oxo-5,6-dehydrosuberyl-CoA semialdehyde dehydrogenase (NADP+)
   2-oxepin-2(3H)-ylideneacetyl-CoA + 2 H2O + NADP+ => 3-oxo-5,6-dehydrosuberyl-CoA + 2 H+ + NADPH  (cytosol)

47. 3-oxo-5,6-dehydrosuberyl-CoA thiolase, EC 2.3.1.223
   3-oxo-5,6-dehydrosuberyl-CoA + CoA => 2,3-dehydroadipyl-CoA + Acetyl-CoA  (cytosol)

48. 2,3-dehydroadipyl-CoA hydratase, EC 4.2.1.17
   2,3-dehydroadipyl-CoA + H2O <=> (3S)-3-Hydroxyadipyl-CoA  (cytosol)
   Genes: WP_012909051.1 or WP_044181462.1

49. 3-hydroxyadipyl-CoA dehydrogenase (NAD+), EC 1.1.1.35
   (3S)-3-Hydroxyadipyl-CoA + NAD+ <=> H+ + NADH + 3-Oxoadipyl-CoA  (cytosol)

50. Phosphoglycolate phosphatase, EC 3.1.3.18
   2-Phosphoglycolate + H2O => Glycolate + Phosphate  (cytosol)
   Genes: WP_012910004.1 or WP_012911069.1 or WP_012913501.1

51. Glycolate oxidase
   Glycolate + Ubiquinone-8 => Glyoxylate + Ubiquinol-8  (cytosol)
   Genes: WP_012911274.1 or (WP_012911578.1 and WP_012911579.1 and WP_012911580.1)

52. Glycolate oxidase
   Glycolate + Menaquinone 8 => Glyoxylate + Menaquinol 8  (cytosol)
   Genes: WP_012911274.1 or (WP_012911578.1 and WP_012911579.1 and WP_012911580.1)

53. Glycolate oxidase
   2-Demethylmenaquinone 8 + Glycolate => 2-Demethylmenaquinol 8 + Glyoxylate  (cytosol)
   Genes: WP_012911274.1 or (WP_012911578.1 and WP_012911579.1 and WP_012911580.1)

54. Phosphomannomutase, EC 5.4.2.8
   D-Mannose 1-phosphate <=> D-Mannose 6-phosphate  (cytosol)
   Genes: WP_012909066.1 or WP_012910697.1

55. Mannose 6-phosphate phosphatase
   H2O + D-Mannose 6-phosphate => D-Mannose + Phosphate  (cytosol)
   Genes: WP_012911116.1

56. Hexokinase (D-mannose:ATP), EC 2.7.1.7
   ATP + D-Mannose => ADP + H+ + D-Mannose 6-phosphate  (cytosol)

57. Sucrose hydrolyzing enzyme, EC 3.2.1.48
   H2O + Sucrose => D-Fructose + D-Glucose  (cytosol)

58. Hexokinase (D-fructose:ATP), EC 2.7.1.4
   ATP + D-Fructose => ADP + D-Fructose 6-phosphate + H+  (cytosol)
   Genes: WP_012912385.1

59. Xylose isomerase, EC 5.3.1.5
   D-Glucose <=> D-Fructose  (cytosol)
   Genes: WP_012913169.1

60. Uridine hydrolase, EC 3.2.2.3
   H2O + Uridine => D-Ribose + Uracil  (cytosol)
   Genes: WP_012913221.1

61. Xylose isomerase, EC 5.3.1.5
   D-Xylose <=> D-Xylulose  (cytosol)
   Genes: WP_012913169.1

62. Xylulokinase, EC 2.7.1.17
   ATP + D-Xylulose => ADP + H+ + D-Xylulose 5-phosphate  (cytosol)
   Genes: WP_012912684.1

63. L-ribulose-phosphate 4-epimerase, EC 5.1.3.4
   L-Ribulose 5-phosphate <=> D-Xylulose 5-phosphate  (cytosol)
   Genes: WP_052303738.1

64. L-xylulokinase, EC 2.7.1.53
   ATP + L-Xylulose => ADP + H+ + L-Xylulose 5-phosphate  (cytosol)

65. L-xylulose 5-phosphate 3-epimerase, EC 5.1.3.22
   L-Xylulose 5-phosphate => L-Ribulose 5-phosphate  (cytosol)
   Genes: WP_012913144.1 or WP_052303738.1

66. Acetate-CoA ligase (ADP-forming), EC 6.2.1.13
   ATP + CoA + Propionate (n-C3:0) => ADP + Phosphate + Propanoyl-CoA  (cytosol)

67. 2-methylcitrate synthase, EC 2.3.3.5
   H2O + Oxaloacetate + Propanoyl-CoA => 2-Methylcitrate + CoA + H+  (cytosol)
   Genes: WP_012912084.1

68. 2-methylcitrate dehydratase, EC 4.2.1.79
   2-Methylcitrate => Cis-2-Methylaconitate + H2O  (cytosol)
   Genes: WP_012911738.1

69. 2-methylisocitrate dehydratase, EC 4.2.1.99
   Cis-2-Methylaconitate + H2O <=> Methylisocitrate  (cytosol)
   Genes: WP_086004091.1

70. Phosphate acetyltransferase, EC 2.3.1.8
   Phosphate + Propanoyl-CoA => CoA + Propanoyl phosphate  (cytosol)

71. Propionate kinase, EC 2.7.2.15
   ADP + Propanoyl phosphate <=> ATP + Propionate (n-C3:0)  (cytosol)
   Genes: WP_012912208.1

Subsystem: Alternate Carbon Metabolism